One subsystem of DBVPG1788 (cdanielmachado/yeast_36_strains), a genome-scale metabolic model of Saccharomyces cerevisiae S288C: 10 reactions and 9 genes.
The model file names no subsystems; reactions are grouped by the subsystem or pathway that their identifiers have in BiGG, VMH, KEGG or MetaCyc, so a group may be only a fragment of its pathway.

- 2 Acetyl-CoA => Acetoacetyl-CoA + CoA in the mitochondria. Acetyl CoA C acetyltransferase  mitochondrial (EC 2.3.1.9), encoded by ERG10.
- H2O + Indole 3 acetaldehyde + NAD+ => 2 H+ + Indole 3 acetate + NADH in the mitochondria. Aldehyde dehydrogenase  indole 3 acetaldehyde  NAD   mitochondrial (EC 1.2.1.3), encoded by ALD4.
- O2 + L-Tryptophan => L Formylkynurenine in the cytosol. L Tryptophanoxygen 2 3 oxidoreductase  decyclizing (EC 1.13.11.11, 1.13.11.52), encoded by BNA2.
- L Formylkynurenine + H2O => L Kynurenine + Formate + H+ in the cytosol. N Formyl L kynurenine amidohydrolase (EC 3.5.1.9), encoded by BNA3.
- L Kynurenine + H2O => L-Alanine + Anthranilate + H+ in the cytosol. Kynureninase (EC 3.7.1.3), encoded by BNA5.
- L Kynurenine + H+ + NADPH + O2 => H2O + 3 Hydroxy L kynurenine + NADP+ in the cytosol. Kynurenine 3 monooxygenase (EC 1.14.13.9), encoded by BNA4.
- H2O + 3 Hydroxy L kynurenine => 3 Hydroxyanthranilate + L-Alanine in the cytosol. 3 Hydroxy L kynurenine hydrolase (EC 3.7.1.3), encoded by BNA5.
- 3 Hydroxyanthranilate + O2 => 2 Amino 3 carboxymuconate semialdehyde + H+ in the cytosol. 3 hydroxyanthranilate 3 4 dioxygenase (EC 1.13.11.6), encoded by BNA1.
- 2 Amino 3 carboxymuconate semialdehyde => H2O + H+ + Quinolinate in the cytosol. Quinolinate Synthase  Eukaryotic, no gene assigned.
- 2-Oxoglutarate + L-Tryptophan <=> L-Glutamate + Indolepyruvate in the cytosol. Tryptophan transaminase (EC 2.6.1.27), encoded by ARO8 or ARO9.

Subsystem: Tryptophan metabolism